Amino acids and related molecules in an organism or community that the file does not name
Subsystem of NP_bin_63_pep (JianfengLiu1/Biohydrogen_GEMs_iMeta), a genome-scale metabolic model of an organism or community that the file does not name. It holds 3 reactions and 3 genes.
The model file names no subsystems; reactions are grouped by the subsystem or pathway that their identifiers have in BiGG, VMH, KEGG or MetaCyc, so a group may be only a fragment of its pathway.

reaction | equation | compartment | EC | gene rule | PMID
Imidazole glycerol 3 phosphate synthase | L-Glutamine + 5-[(5-phospho-1-deoxyribulos-1-ylamino)methylideneamino]-1-(5-phosphoribosyl)imidazole-4-carboxamide => 5-Amino-1-(5-Phospho-D-ribosyl)imidazole-4-carboxamide + D-erythro-1-(Imidazol-4-yl)glycerol 3-phosphate + L-Glutamate + H+ | cytosol | 2.4.2.-, 4.1.3.- | NP_bin_63_GM000880 | -
Histidinol phosphate transaminase | L-Glutamate + 3-(Imidazol-4-yl)-2-oxopropyl phosphate <=> 2-Oxoglutarate + L-Histidinol phosphate | cytosol | 2.6.1.9 | NP_bin_63_GM001292 | -
Ornithine carbamoyltransferase | Carbamoyl phosphate + L Ornithine <=> L-Citrulline + H+ + Phosphate | cytosol | 2.1.3.3 | NP_bin_63_GM001686 | -